Biosynthesis of secondary metabolites - Aegilops tauschii (wheat D) (part 3 of 6)
KEGG pathway ats01110
Organism: Aegilops tauschii (wheat D) (Eukaryotes > Plants > Monocots > Grass family)
The steps and any description are KEGG's general ones. This genome's genes are matched to them by orthology.

[Cysteine biosynthesis, serine => cysteine (module M00021, complete in this genome)]
2) O-Acetyl-L-serine + Hydrogen sulfide <=> L-Cysteine. O-Acetyl-L-serine + Hydrogen sulfide <=> L-Cysteine + Acetate (R00897, EC 2.5.1.47). Catalysed by cysteine synthase: 109740080, 109747536, 109759814, 109761755, 109761758, 109764144, 109767241, 109773307; L-3-cyanoalanine synthase/ cysteine synthase: 109731680.

[Plastoquinone biosynthesis, homogentisate + solanesyl-PP => plastoquinol (module M00933, complete in this genome)]
1) Homogentisate + all-trans-Nonaprenyl diphosphate <=> 2-Methyl-6-solanyl-1,4-benzoquinol. Homogentisate + all-trans-Nonaprenyl diphosphate <=> 2-Methyl-6-solanyl-1,4-benzoquinol + Diphosphate + CO2 (R08782, EC 2.5.1.117). Catalysed by homogentisate solanesyltransferase: 109781870.
2) 2-Methyl-6-solanyl-1,4-benzoquinol <=> Plastoquinol-9. S-Adenosyl-L-methionine + 2-Methyl-6-solanyl-1,4-benzoquinol <=> S-Adenosyl-L-homocysteine + Plastoquinol-9 (R10709, EC 2.1.1.295). Catalysed by MPBQ/MSBQ methyltransferase: 109753840, 109759333, 109759692.

[Monolignol biosynthesis, phenylalanine/tyrosine => monolignol (module M00039, partly present)]
1) L-Phenylalanine <=> trans-Cinnamate. Reaction R00697 (109736056, 109750201, 109750202, 109750206, 109750207, 109752036, 109752043, 109758771, 109758772, 109758784, 109758790, 109760444, 109764463, 109764464, 109767405, 109777317, 109753501, 109753502, 109764465, 109782978, 109783107, 109786255, 141021582, 141021583), as in step 1 of module M00137.
2) trans-Cinnamate <=> 4-Coumarate. Reaction R02253 (109751434, 109754216, 109762639, 109770341, 109771714, 109777191), as in step 2 of module M00137.
3) New starting compound: L-Tyrosine <=> 4-Coumarate. L-Tyrosine <=> 4-Coumarate + Ammonia (R00737, EC 4.3.1.25). Catalysed by phenylalanine/tyrosine ammonia-lyase: 109753501, 109753502, 109764465, 109782978, 109783107, 109786255, 141021582, 141021583.
4) 4-Coumarate <=> p-Coumaroyl-CoA. Reaction R01616 (109733659, 109738097, 109739271, 109741493, 109754527, 109754969, 109755182, 109755186, 109755189, 109781052, 109781054, 109783113, 109784645), as in step 3 of module M00137.
5) p-Coumaroyl-CoA <=> 4-Hydroxycinnamyl aldehyde. 4-Hydroxycinnamyl aldehyde + CoA + NADP+ <=> p-Coumaroyl-CoA + NADPH + H+ (R01615, EC 1.2.1.44). Catalysed by cinnamoyl-CoA reductase: 109739714, 109745831, 109746934, 109754250, 109760091, 109760092, 109760607, 109761766, 109761768, 109761769, 109768977, 109774003, 109780729, 109780731, 109781309.
6) 4-Hydroxycinnamyl aldehyde <=> 4-Coumaryl alcohol. 4-Hydroxycinnamyl aldehyde + NADPH + H+ <=> 4-Coumaryl alcohol + NADP+ (R07437, EC 1.1.1.195). Catalysed by cinnamyl-alcohol dehydrogenase: 109745114, 109754298, 109758992, 109762237, 109764388, 109766587, 109767770, 109768091, 109772052, 109774852, 109774855, 109774856, 109777842, 109778561, 109780590.
7) From the product of step 4: p-Coumaroyl-CoA <=> 4-Coumaroylshikimate. p-Coumaroyl-CoA + Shikimate <=> CoA + 4-Coumaroylshikimate (R02416, EC 2.3.1.133). Catalysed by shikimate O-hydroxycinnamoyltransferase: 109735327, 109735659, 109735971, 109736509, 109737074, 109748320, 109748755, 109753347, 109753355, 109753369, 109753751, 109758637, 109762159, 109768410, 109769365, 109771861, 109777634, 109783087, 123494640.
8) 4-Coumaroylshikimate <=> 5-O-Caffeoylshikimic acid. 4-Coumaroylshikimate + [Reduced NADPH---hemoprotein reductase] + Oxygen <=> 5-O-Caffeoylshikimic acid + [Oxidized NADPH---hemoprotein reductase] + H2O (R06582, EC 1.14.14.96). Catalysed by 5-O-(4-coumaroyl)-D-quinate 3'-monooxygenase: 109731922, 109752053, 109757203, 109771149, 109775586, 141021423, 141021424.
9) 5-O-Caffeoylshikimic acid <=> Caffeoyl-CoA. 5-O-Caffeoylshikimic acid + CoA <=> Caffeoyl-CoA + Shikimate (R07433, EC 2.3.1.133). Catalysed by shikimate O-hydroxycinnamoyltransferase: 109735327, 109735659, 109735971, 109736509, 109737074, 109748320, 109748755, 109753347, 109753355, 109753369, 109753751, 109758637, 109762159, 109768410, 109769365, 109771861, 109777634, 109783087, 123494640.
10) Caffeoyl-CoA <=> Feruloyl-CoA. S-Adenosyl-L-methionine + Caffeoyl-CoA <=> S-Adenosyl-L-homocysteine + Feruloyl-CoA (R01942, EC 2.1.1.104). Catalysed by caffeoyl-CoA O-methyltransferase: 109737569, 109744502, 109746743, 109771777, 109786071.
11) Feruloyl-CoA <=> Coniferyl aldehyde. Coniferyl aldehyde + CoA + NADP+ <=> Feruloyl-CoA + NADPH + H+ (R02193, EC 1.2.1.44). Catalysed by cinnamoyl-CoA reductase: 109739714, 109745831, 109746934, 109754250, 109760091, 109760092, 109760607, 109761766, 109761768, 109761769, 109768977, 109774003, 109780729, 109780731, 109781309.
12) Coniferyl aldehyde <=> Coniferyl alcohol. Coniferyl alcohol + NADP+ <=> Coniferyl aldehyde + NADPH + H+ (R02593, EC 1.1.1.195). Catalysed by cinnamyl-alcohol dehydrogenase: 109745114, 109754298, 109758992, 109762237, 109764388, 109766587, 109767770, 109768091, 109772052, 109774852, 109774855, 109774856, 109777842, 109778561, 109780590.
13) From the product of step 11: Coniferyl aldehyde <=> 5-Hydroxyconiferaldehyde. Coniferyl aldehyde + NADPH + H+ + Oxygen <=> 5-Hydroxyconiferaldehyde + NADP+ + H2O (R06572, EC 1.14.13.-). Catalysed by ferulate-5-hydroxylase: 109737080, 109747994, 109756883, 109759760, 109761842, 109766437, 109775340, 109783755, 109786811.
14) 5-Hydroxyconiferaldehyde <=> Sinapoyl aldehyde. Reaction R06576. No gene is listed for this step.
15) Sinapoyl aldehyde <=> Sinapyl alcohol. Sinapyl alcohol + NADP+ <=> Sinapoyl aldehyde + NADPH + H+ (R03918, EC 1.1.1.195). Catalysed by cinnamyl-alcohol dehydrogenase: 109745114, 109754298, 109758992, 109762237, 109764388, 109766587, 109767770, 109768091, 109772052, 109774852, 109774855, 109774856, 109777842, 109778561, 109780590.

[Siroheme biosynthesis, glutamyl-tRNA => siroheme (module M00846, partly present)]
1) L-Glutamyl-tRNA(Glu) <=> (S)-4-Amino-5-oxopentanoate. Reaction R04109 (109758780, 109773670, 109785066), as in step 2 of module M00121.
2) (S)-4-Amino-5-oxopentanoate <=> 5-Aminolevulinate. Reaction R02272 (109766677), as in step 3 of module M00121.
3) 5-Aminolevulinate <=> Porphobilinogen. Reaction R00036 (109759352, 109763138), as in step 4 of module M00121.
4) Porphobilinogen <=> Hydroxymethylbilane. Reaction R00084 (109767125), as in step 5 of module M00121.
5) Hydroxymethylbilane <=> Uroporphyrinogen III. Reaction R03165 (109746961), as in step 6 of module M00121.
6) Uroporphyrinogen III <=> Precorrin 2. 2 S-Adenosyl-L-methionine + Uroporphyrinogen III <=> 2 S-Adenosyl-L-homocysteine + Precorrin 2 (R03194, EC 2.1.1.107). Catalysed by uroporphyrin-III C-methyltransferase: 109770081.
7) Precorrin 2 <=> Sirohydrochlorin. Reaction R03947. No gene is listed for this step.
8) Sirohydrochlorin <=> Siroheme. Siroheme + 2 H+ <=> Fe2+ + Sirohydrochlorin (R02864, EC 4.99.1.4). Catalysed by sirohydrochlorin ferrochelatase: 109742704, 109746890, 109747933, 109758196, 109778938.

[Benzoxazinoid biosynthesis, indoleglycerol phosphate => DIMBOA-glucoside (module M00952, partly present)]
1) Indoleglycerol phosphate <=> Indole. Indoleglycerol phosphate <=> Indole + D-Glyceraldehyde 3-phosphate (R02340, EC 4.1.2.8, 4.2.1.20). Catalysed by tryptophan synthase alpha chain: 109742681, 109758458; tryptophan synthase beta chain: 109762925; tryptophan synthase beta chain: 109767967; indole-3-glycerol-phosphate lyase: 109757378, 109757925, 109758460, 109758461, 109758465, 109758467.
2) Indole <=> Indolin-2-one. Indole + [Reduced NADPH---hemoprotein reductase] + Oxygen <=> Indolin-2-one + [Oxidized NADPH---hemoprotein reductase] + H2O (R07403, EC 1.14.14.153). Catalysed by indole-2-monooxygenase: 109757929.
3) Indolin-2-one <=> 3-Hydroxyindolin-2-one. Indolin-2-one + [Reduced NADPH---hemoprotein reductase] + Oxygen <=> 3-Hydroxyindolin-2-one + [Oxidized NADPH---hemoprotein reductase] + H2O (R07421, EC 1.14.14.157). Catalysed by indolin-2-one monooxygenase: 109753201.
4) 3-Hydroxyindolin-2-one <=> HBOA. 3-Hydroxyindolin-2-one + [Reduced NADPH---hemoprotein reductase] + Oxygen <=> HBOA + [Oxidized NADPH---hemoprotein reductase] + H2O (R07422, EC 1.14.14.109). Catalysed by 3-hydroxyindolin-2-one monooxygenase: 109753191.
5) HBOA <=> DIBOA. HBOA + [Reduced NADPH---hemoprotein reductase] + Oxygen <=> DIBOA + [Oxidized NADPH---hemoprotein reductase] + H2O (R07423, EC 1.14.14.110). Catalysed by 2-hydroxy-1,4-benzoxazin-3-one monooxygenase: 109753210.
6) DIBOA <=> DIBOA-glucoside. UDP-glucose + DIBOA <=> UDP + DIBOA-glucoside (R07426, EC 2.4.1.202). Catalysed by UDP-glucosyltransferase BX8/BX9: 109735346, 109736900, 109736907, 109754422, 109768399, 109779844, 141027848.
7) DIBOA-glucoside <=> TRIBOA-glucoside. DIBOA-glucoside + 2-Oxoglutarate + Oxygen <=> TRIBOA-glucoside + Succinate + CO2 (R08972, EC 1.14.11.59). Catalysed by 2,4-dihydroxy-1,4-benzoxazin-3-one-glucoside dioxygenase: 109766943.
8) TRIBOA-glucoside <=> DIMBOA-glucoside. Reaction R08973. No gene is listed for this step.

[Castasterone biosynthesis, plants, campesterol => castasterone (module M00371, partly present)]
1) Campesterol <=> 22alpha-Hydroxy-campesterol. Campesterol + Oxygen + [Reduced NADPH---hemoprotein reductase] <=> 22alpha-Hydroxy-campesterol + [Oxidized NADPH---hemoprotein reductase] + H2O (R07445, EC 1.14.14.178). Catalysed by steroid 22S-hydroxylase: 109742297, 109786179; steroid 22S-hydroxylase: 109734230.
2) 22alpha-Hydroxy-campesterol <=> (22S)-22-Hydroxycampest-4-en-3-one. 22alpha-Hydroxy-campesterol + [Reduced NADPH---hemoprotein reductase] + Oxygen <=> (22S)-22-Hydroxycampest-4-en-3-one + [Oxidized NADPH---hemoprotein reductase] + 2 H2O (R07446, EC 1.14.19.79). Catalysed by 3beta,22alpha-dihydroxysteroid 3-dehydrogenase: 109745725.
3) (22S)-22-Hydroxycampest-4-en-3-one <=> 22alpha-Hydroxy-5alpha-campestan-3-one. (22S)-22-Hydroxycampest-4-en-3-one + NADPH + H+ <=> 22alpha-Hydroxy-5alpha-campestan-3-one + NADP+ (R07447, EC 1.3.1.22). Catalysed by steroid 5-alpha-reductase: 109743537.
4) 22alpha-Hydroxy-5alpha-campestan-3-one <=> 3-Dehydro-6-deoxoteasterone. Reaction R07791. No gene is listed for this step.
5) 3-Dehydro-6-deoxoteasterone => 6-Deoxotyphasterol. Reaction R07473. No gene is listed for this step.
6) 6-Deoxotyphasterol <=> 6-Deoxocastasterone. 6-Deoxotyphasterol + NADPH + H+ + Oxygen <=> 6-Deoxocastasterone + NADP+ + H2O (R07474, EC 1.14.-.-). Catalysed by typhasterol/6-deoxotyphasterol 2alpha-hydroxylase: 109739623, 109747673, 109747674, 109749900, 109759515, 109769264, 109770294, 109776740, 120970726.
7) 6-Deoxocastasterone <=> 6alpha-Hydroxycastasterone. 6-Deoxocastasterone + Oxygen + [Reduced NADPH---hemoprotein reductase] <=> 6alpha-Hydroxycastasterone + H2O + [Oxidized NADPH---hemoprotein reductase] (R07450, EC 1.14.14.179). Catalysed by brassinosteroid 6-oxygenase: 109777766, 109777767, 109777768, 109777769, 109777770.
8) 6alpha-Hydroxycastasterone <=> Castasterone. 6alpha-Hydroxycastasterone + Oxygen + [Reduced NADPH---hemoprotein reductase] <=> Castasterone + 2 H2O + [Oxidized NADPH---hemoprotein reductase] (R07451, EC 1.14.14.179). Catalysed by brassinosteroid 6-oxygenase: 109777766, 109777767, 109777768, 109777769, 109777770.

[Ornithine-ammonia cycle (module M00978, partly present)]
1) Ammonia <=> L-Glutamine. ATP + L-Glutamate + Ammonia <=> ADP + Orthophosphate + L-Glutamine (R00253, EC 6.3.1.2). Catalysed by glutamine synthetase: 109750078, 109755589, 109764334, 109778407.
2) L-Glutamine <=> Carbamoyl phosphate. 2 ATP + L-Glutamine + HCO3- + H2O <=> 2 ADP + Orthophosphate + L-Glutamate + Carbamoyl phosphate (R00575, EC 6.3.5.5). Catalysed by carbamoyl-phosphate synthase large subunit: 109761892; carbamoyl-phosphate synthase small subunit: 109731414.
3) Carbamoyl phosphate <=> L-Citrulline. Carbamoyl phosphate + L-Ornithine <=> Orthophosphate + L-Citrulline (R01398, EC 2.1.3.3). Catalysed by ornithine carbamoyltransferase: 109785558.
4) L-Citrulline <=> N-(L-Arginino)succinate. ATP + L-Citrulline + L-Aspartate <=> AMP + Diphosphate + N-(L-Arginino)succinate (R01954, EC 6.3.4.5). Catalysed by argininosuccinate synthase: 109734999.
5) N-(L-Arginino)succinate <=> L-Arginine. N-(L-Arginino)succinate <=> Fumarate + L-Arginine (R01086, EC 4.3.2.1). Catalysed by argininosuccinate lyase: 109733984, 109737703.
6) L-Arginine <=> CO2 + Ammonia. Reaction R13308. No gene is listed for this step.

[Pantothenate biosynthesis, valine/L-aspartate => pantothenate (module M00119, partly present)]
1) L-Valine <=> 3-Methyl-2-oxobutanoic acid. Reaction R01214 (109744476, 109759447, 109762640, 109763560, 109766513), as in step 5 of module M00019.
2) 3-Methyl-2-oxobutanoic acid <=> 2-Dehydropantoate. 5,10-Methylenetetrahydrofolate + 3-Methyl-2-oxobutanoic acid + H2O <=> Tetrahydrofolate + 2-Dehydropantoate (R01226, EC 2.1.2.11). Catalysed by 3-methyl-2-oxobutanoate hydroxymethyltransferase: 109772594.
3) 2-Dehydropantoate <=> (R)-Pantoate. Reaction R02472. No gene is listed for this step.
4) New starting compound: L-Aspartate <=> beta-Alanine. L-Aspartate <=> beta-Alanine + CO2 (R00489, EC 4.1.1.15). Catalysed by glutamate decarboxylase: 109733272, 109740654, 109743840, 109747718, 109751606, 109763691, 109775662, 109777187.
5) (R)-Pantoate + beta-Alanine <=> Pantothenate. ATP + (R)-Pantoate + beta-Alanine <=> AMP + Diphosphate + Pantothenate (R02473, EC 6.3.2.1). Catalysed by pantoate--beta-alanine ligase: 109746373.

[Trehalose biosynthesis, D-glucose-1P => trehalose (module M00565, partly present)]
1) D-Glucose 1-phosphate <=> ADP-glucose. ATP + D-Glucose 1-phosphate <=> Diphosphate + ADP-glucose (R00948, EC 2.7.7.27). Catalysed by glucose-1-phosphate adenylyltransferase: 109735794, 109739994, 109742857, 109774926.
2) ADP-glucose <=> Amylose. ADP-glucose + Amylose <=> ADP + Amylose (R02421, EC 2.4.1.21, 2.4.1.242). Catalysed by starch synthase: 109733324, 109757439, 109760168, 109762317, 109776578, 109782951, 109785899, 109787542; granule-bound starch synthase: 109732118, 109774163.
3) Amylose <=> Starch (R02110, EC 2.4.1.18). Catalysed by 1,4-alpha-glucan branching enzyme: 109737665, 109740400, 109744483, 109760819, 109760822.
4) Starch <=> Maltodextrin. Starch + n H2O <=> (n+1) Maltodextrin (R11261, EC 3.2.1.68). Catalysed by isoamylase: 109733236, 109761847, 109787435.
5) Maltodextrin <=> 1-alpha-D-[(1->4)-alpha-D-Glucosyl](n-1)-alpha-D-glucopyranoside. Reaction R01824. No gene is listed for this step.
6) 1-alpha-D-[(1->4)-alpha-D-Glucosyl](n-1)-alpha-D-glucopyranoside <=> alpha,alpha-Trehalose. Reaction R11256. No gene is listed for this step.

[Phenylalanine biosynthesis, chorismate => phenylpyruvate => phenylalanine (module M00024, partly present)]
1) Chorismate <=> Prephenate. Reaction R01715 (109745855, 109757561, 109757910), as in step 1 of module M00040.
2) Prephenate <=> Phenylpyruvate. Prephenate <=> Phenylpyruvate + H2O + CO2 (R01373, EC 4.2.1.51, 4.2.1.91). Catalysed by arogenate/prephenate dehydratase: 109740994, 109744157, 109744455, 109744485, 109748350, 109757942, 109757944.
3) Phenylpyruvate <=> L-Phenylalanine. L-Phenylalanine + 2-Oxoglutarate <=> Phenylpyruvate + L-Glutamate (R00694, EC 2.6.1.1, 2.6.1.5, 2.6.1.9). Catalysed by aspartate aminotransferase, chloroplastic: 109779498; tyrosine aminotransferase: 109736601, 109746718, 109749918, 109779912, 109785695; histidinol-phosphate aminotransferase: 109761219; aspartate aminotransferase, cytoplasmic: 109753696; aspartate aminotransferase, mitochondrial: 109732187, 109756119; bifunctional aspartate aminotransferase and glutamate/aspartate-prephenate aminotransferase: 109754578.

[Flavanone biosynthesis, p-coumaroyl-CoA => liquiritigenin (module M00940, partly present)]
1) p-Coumaroyl-CoA <=> Isoliquiritigenin. p-Coumaroyl-CoA + 3 Malonyl-CoA + NADPH + H+ <=> Isoliquiritigenin + 4 CoA + 3 CO2 + NADP+ + H2O (R06568, EC 2.3.1.170). Catalysed by chalcone synthase: 109739868, 109739869, 109743740, 109743836, 109752472, 109752473, 109752474, 109758766, 109768285, 109768286, 109775495, 109775497, 109775499, 109775501, 109780460, 109787049, 120970793.
2) Isoliquiritigenin <=> Liquiritigenin (R06556, EC 5.5.1.6). Catalysed by chalcone isomerase: 109764886, 109782217.

[Further reactions]
- trans,trans-Farnesyl diphosphate <=> Presqualene diphosphate. 2 trans,trans-Farnesyl diphosphate <=> Diphosphate + Presqualene diphosphate (R00702, EC 2.5.1.21). Catalysed by farnesyl-diphosphate farnesyltransferase: 109770541.
- Presqualene diphosphate <=> Squalene. Presqualene diphosphate + NADPH + H+ <=> Diphosphate + Squalene + NADP+ (R02872, EC 2.5.1.21). Catalysed by farnesyl-diphosphate farnesyltransferase: 109770541.
- Squalene <=> (S)-2,3-Epoxysqualene. Squalene + Oxygen + [Reduced NADPH---hemoprotein reductase] <=> (S)-2,3-Epoxysqualene + [Oxidized NADPH---hemoprotein reductase] + H2O (R02874, EC 1.14.14.17). Catalysed by squalene monooxygenase: 109744486.
- Lanosterol <=> 4,4-Dimethyl-5alpha-cholesta-8,14,24-trien-3beta-ol. Lanosterol + 3 [Reduced NADPH---hemoprotein reductase] + 3 Oxygen <=> 4,4-Dimethyl-5alpha-cholesta-8,14,24-trien-3beta-ol + Formate + 3 [Oxidized NADPH---hemoprotein reductase] + 4 H2O (R05640, EC 1.14.14.154). Catalysed by sterol 14alpha-demethylase: 109733821, 109738711, 109739759, 109743781, 109745900, 109746137, 109748891, 109751861, 109756453, 109756454, 109756455, 109759247, 109759248, 109759250, 109759976, 109770960, 109772803, 109777128, 109782869, 109787201.
- 4,4-Dimethyl-5alpha-cholesta-8,14,24-trien-3beta-ol <=> 14-Demethyllanosterol. 14-Demethyllanosterol + NADP+ <=> 4,4-Dimethyl-5alpha-cholesta-8,14,24-trien-3beta-ol + NADPH + H+ (R05639, EC 1.3.1.70). Catalysed by Delta14-sterol reductase: 109760121.
- Zymosterol <=> Fecosterol. S-Adenosyl-L-methionine + Zymosterol <=> S-Adenosyl-L-homocysteine + Fecosterol (R04427, EC 2.1.1.41). Catalysed by sterol 24-C-methyltransferase: 109734415, 109756778.
- Vindoline + Catharanthine <=> 3',4'-Anhydrovinblastine (R05858). Catalysed by peroxidase PRX1: 109766081, 109768466, 109784696, 109784706.
- Isopentenyl phosphate <=> Isopentenyl diphosphate. ATP + Isopentenyl phosphate <=> ADP + Isopentenyl diphosphate (R10093, EC 2.7.4.26). Catalysed by isopentenyl phosphate kinase: 109753727.
- (+)-Pinoresinol <=> Lariciresinol. Lariciresinol + NADP+ <=> (+)-Pinoresinol + NADPH + H+ (R10225, EC 1.23.1.1). Catalysed by pinoresinol/lariciresinol reductase: 109737033, 109785841, 109785845, 109785846.
- Lariciresinol <=> Secoisolariciresinol. Secoisolariciresinol + NADP+ <=> Lariciresinol + NADPH + H+ (R10226, EC 1.23.1.2). Catalysed by pinoresinol/lariciresinol reductase: 109737033, 109785841, 109785845, 109785846.
- 4-Hydroxybenzoate + all-trans-Polyprenyl diphosphate <=> 4-Hydroxy-3-polyprenylbenzoate. all-trans-Polyprenyl diphosphate + 4-Hydroxybenzoate <=> 4-Hydroxy-3-polyprenylbenzoate + Diphosphate (R05000, EC 2.5.1.39). Catalysed by 4-hydroxybenzoate polyprenyltransferase: 109771358.
- 2-Methoxy-6-all-trans-polyprenyl-1,4-benzoquinol <=> 5-Methoxy-2-methyl-3-(all-trans-polyprenyl)benzene-1,4-diol. S-Adenosyl-L-methionine + 2-Methoxy-6-all-trans-polyprenyl-1,4-benzoquinol <=> S-Adenosyl-L-homocysteine + 5-Methoxy-2-methyl-3-(all-trans-polyprenyl)benzene-1,4-diol (R09737, EC 2.1.1.201). Catalysed by 2-methoxy-6-polyprenyl-1,4-benzoquinol methylase: 109775452.
- 3,4-Dihydroxy-L-phenylalanine <=> 4,5-seco-Dopa. 3,4-Dihydroxy-L-phenylalanine + Oxygen <=> 4,5-seco-Dopa (R08836, EC 1.13.11.-). Catalysed by 4,5-DOPA dioxygenase extradiol: 109737788, 109744220, 109744222.
- Canthaxanthin <=> Phoenicoxanthin. Canthaxanthin + 2 Reduced ferredoxin + H+ + Oxygen <=> Phoenicoxanthin + 2 Oxidized ferredoxin + H2O (R07568, EC 1.14.15.24). Catalysed by beta-carotene 3-hydroxylase: 109759864, 109783558.
- Phoenicoxanthin <=> Astaxanthin. Phoenicoxanthin + 2 Reduced ferredoxin + H+ + Oxygen <=> Astaxanthin + 2 Oxidized ferredoxin + H2O (R07572, EC 1.14.15.24). Catalysed by beta-carotene 3-hydroxylase: 109759864, 109783558.
- L-Arogenate <=> L-Phenylalanine. L-Arogenate <=> L-Phenylalanine + H2O + CO2 (R00691, EC 4.2.1.51, 4.2.1.91). Catalysed by arogenate/prephenate dehydratase: 109740994, 109744157, 109744455, 109744485, 109748350, 109757942, 109757944.
- L-Glutamate + L-Cysteine => gamma-L-Glutamyl-L-cysteine. ATP + L-Glutamate + L-Cysteine <=> ADP + Orthophosphate + gamma-L-Glutamyl-L-cysteine (R00894, EC 6.3.2.2). Catalysed by glutamate---cysteine ligase: 109743409.
- beta-Sitosterol <=> Stigmasterol. beta-Sitosterol + NADPH + H+ + Oxygen <=> Stigmasterol + NADP+ + 2 H2O (R07489, EC 1.14.19.41). Catalysed by sterol 22-desaturase: 109746138, 109757150, 109772439.
- 24-Methylenecholesterol <=> 24-epi-Campesterol. 24-Methylenecholesterol + NADPH + H+ <=> 24-epi-Campesterol + NADP+ (R11096, EC 1.3.1.-). Catalysed by Delta24-sterol reductase: 109760115.
- 24-epi-Campesterol <=> Brassicasterol. 24-epi-Campesterol + NADPH + H+ + Oxygen <=> Brassicasterol + NADP+ + 2 H2O (R11097, EC 1.14.19.41). Catalysed by sterol 22-desaturase: 109746138, 109757150, 109772439.
- Campest-4-en-3-one <=> 5alpha-Campestan-3-one. Campest-4-en-3-one + NADPH + H+ <=> 5alpha-Campestan-3-one + NADP+ (R07429, EC 1.3.1.22). Catalysed by steroid 5-alpha-reductase: 109743537.
- Campestanol <=> 6-Deoxocathasterone. Campestanol + Oxygen + [Reduced NADPH---hemoprotein reductase] <=> 6-Deoxocathasterone + [Oxidized NADPH---hemoprotein reductase] + H2O (R07454, EC 1.14.14.178). Catalysed by steroid 22S-hydroxylase: 109742297, 109786179; steroid 22S-hydroxylase: 109734230.
- 6-Deoxoteasterone <=> 3-Dehydro-6-deoxoteasterone (R07449, EC 1.14.-.-). Catalysed by steroid 3-oxidase: 109756808.
- 6-Deoxoteasterone <=> 3-Dehydro-6-deoxoteasterone. 6-Deoxoteasterone + [Reduced NADPH---hemoprotein reductase] + Oxygen <=> 3-Dehydro-6-deoxoteasterone + [Oxidized NADPH---hemoprotein reductase] + 2 H2O (R12965, EC 1.14.19.79). Catalysed by 3beta,22alpha-dihydroxysteroid 3-dehydrogenase: 109745725.
- 6-Oxocampestanol <=> Cathasterone. 6-Oxocampestanol + Oxygen + NADPH <=> Cathasterone + NADP+ + H2O (R07430, EC 1.14.13.-). Catalysed by steroid 22S-hydroxylase: 109742297, 109786179.
- Teasterone <=> 3-Dehydroteasterone (R07444, EC 1.14.-.-). Catalysed by steroid 3-oxidase: 109756808.
- Typhasterol <=> Castasterone. Typhasterol + NADPH + H+ + Oxygen <=> Castasterone + NADP+ + H2O (R07470, EC 1.14.-.-). Catalysed by typhasterol/6-deoxotyphasterol 2alpha-hydroxylase: 109739623, 109747673, 109747674, 109749900, 109759515, 109769264, 109770294, 109776740, 120970726.
- trans,trans-Farnesyl diphosphate <=> ditrans,polycis-Polyprenyl diphosphate. trans,trans-Farnesyl diphosphate + n Isopentenyl diphosphate <=> ditrans,polycis-Polyprenyl diphosphate + n Diphosphate (R05556, EC 2.5.1.87). Catalysed by ditrans,polycis-polyprenyl diphosphate synthase: 109742971, 109757670, 109757672, 109757676, 109759695, 109762622, 109769504, 109772847.
- trans,trans-Farnesyl diphosphate <=> beta-Farnesene. trans,trans-Farnesyl diphosphate <=> beta-Farnesene + Diphosphate (R08695, EC 4.2.3.47). Catalysed by acyclic sesquiterpene synthase: 109780592, 109783760.
- trans,trans-Farnesyl diphosphate <=> S-Farnesyl protein. trans,trans-Farnesyl diphosphate + Protein-cysteine <=> S-Farnesyl protein + Diphosphate (R09844, EC 2.5.1.58). Catalysed by protein farnesyltransferase subunit beta: 109778677; protein farnesyltransferase/geranylgeranyltransferase type-1 subunit alpha: 109744376, 109773598.
- S-Farnesyl protein <=> Protein C-terminal S-farnesyl-L-cysteine. S-Farnesyl protein + H2O <=> Protein C-terminal S-farnesyl-L-cysteine + Peptide (R09845, EC 3.4.24.84). Catalysed by STE24 endopeptidase: 109780123; intramembrane prenyl-peptidase: 109735878.
- Protein C-terminal S-farnesyl-L-cysteine <=> Protein C-terminal S-farnesyl-L-cysteine methyl ester. S-Adenosyl-L-methionine + Protein C-terminal S-farnesyl-L-cysteine <=> S-Adenosyl-L-homocysteine + Protein C-terminal S-farnesyl-L-cysteine methyl ester (R04496, EC 2.1.1.100). Catalysed by protein-S-isoprenylcysteine O-methyltransferase: 109739451.
- Farnesylcysteine <=> 2-trans,6-trans-Farnesal. Farnesylcysteine + Oxygen + H2O <=> 2-trans,6-trans-Farnesal + L-Cysteine + Hydrogen peroxide (R09562, EC 1.8.3.5, 1.8.3.6). Catalysed by prenylcysteine oxidase / farnesylcysteine lyase: 109768343.
- Protein C-terminal S-farnesyl-L-cysteine <=> Protein C-terminal S-farnesyl-L-cysteine methyl ester. Protein C-terminal S-farnesyl-L-cysteine + Methanol <=> Protein C-terminal S-farnesyl-L-cysteine methyl ester + H2O (R09846, EC 3.1.1.-). Catalysed by prenylcysteine alpha-carboxyl methylesterase: 109740125, 109760123, 109785366.
- Lanosterol <=> 4,4-Dimethyl-5alpha-cholesta-8,14,24-trien-3beta-ol. Lanosterol + 6 Reduced ferredoxin + 6 H+ + 3 Oxygen <=> 4,4-Dimethyl-5alpha-cholesta-8,14,24-trien-3beta-ol + Formate + 6 Oxidized ferredoxin + 4 H2O (R12323, EC 1.14.15.36). Catalysed by sterol 14alpha-demethylase: 109733821, 109738711, 109739759, 109743781, 109745900, 109746137, 109748891, 109751861, 109756453, 109756454, 109756455, 109759247, 109759248, 109759250, 109759976, 109770960, 109772803, 109777128, 109782869, 109787201.
- Zymosterol <=> 5alpha-Cholest-8-en-3beta-ol. Zymosterol + NADPH + H+ <=> 5alpha-Cholest-8-en-3beta-ol + NADP+ (R07498, EC 1.3.1.72). Catalysed by Delta24-sterol reductase: 109760115.
- Acyl-carrier protein + Malonyl-CoA <=> Malonyl-[acyl-carrier protein]. Malonyl-CoA + Acyl-carrier protein <=> CoA + Malonyl-[acyl-carrier protein] (R01626, EC 2.3.1.39). Catalysed by [acyl-carrier-protein] S-malonyltransferase: 109785446.
- Acetyl-CoA + Oxaloacetate <=> Citrate. ATP + Citrate + CoA <=> ADP + Orthophosphate + Acetyl-CoA + Oxaloacetate (R00352, EC 2.3.3.8). Catalysed by ATP citrate (pro-S)-lyase: 109750159, 109752526, 109778001, 109782165.
- Acetyl-CoA <=> Malonyl-CoA. ATP + Acetyl-CoA + HCO3- <=> ADP + Orthophosphate + Malonyl-CoA (R00742, EC 6.4.1.2). Catalysed by acetyl-CoA carboxylase / biotin carboxylase 1: 109753542, 109754335.
- Acetaldehyde <=> Acetate. Acetaldehyde + NAD+ + H2O <=> Acetate + NADH + H+ (R00710, EC 1.2.1.3). Catalysed by aldehyde dehydrogenase (NAD+): 109736031, 109739528, 109740989, 109749016, 109760664, 109769924, 109785193; aldehyde dehydrogenase family 7 member A1: 109774117.
- Acetate <=> Acetyl-CoA. ATP + Acetate + CoA <=> AMP + Diphosphate + Acetyl-CoA (R00235, EC 6.2.1.1). Catalysed by acetyl-CoA synthetase: 109740012, 109755350; acetate/butyrate---CoA ligase: 109737755, 109737766, 109767198.
- Propanoyl-CoA + Acetyl-CoA <=> 2-Methylacetoacetyl-CoA. Propanoyl-CoA + Acetyl-CoA <=> CoA + 2-Methylacetoacetyl-CoA (R00927, EC 2.3.1.16). Catalysed by acetyl-CoA acyltransferase 1: 109779883, 109787002.
- cis-beta-D-Glucosyl-2-hydroxycinnamate <=> cis-2-Hydroxycinnamate. cis-beta-D-Glucosyl-2-hydroxycinnamate + H2O <=> cis-2-Hydroxycinnamate + D-Glucose (R04998, EC 3.2.1.21). Catalysed by beta-glucosidase: 109731643, 109731695, 109733550, 109734276, 109736179, 109736180, 109736184, 109736185, 109736186, 109737733, 109742734, 109754940, 109762056, 109762064, 109762067, 109762068, 109762074, 109763347, 109763984, 109766417, 109767240, 109767765, 109771218, 109771219, 109771504, 109773704, 109775929, 109779807, 109779811, 109786352; beta-glucosidase: 109733563, 109734275, 109736825, 109740315, 109745611, 109745612, 109745613, 109745616, 109755471, 109757094, 109772565; beta-glucosidase: 109739841, 109741190, 109741191, 109741564, 109741565, 109751652, 109758908, 109759723, 109768548, 109768845, 109774204, 109777228.
- trans-Cinnamate <=> Cinnamoyl-CoA. ATP + trans-Cinnamate + CoA <=> AMP + Diphosphate + Cinnamoyl-CoA (R02255, EC 6.2.1.12). Catalysed by 4-coumarate--CoA ligase: 109733659, 109738097, 109739271, 109741493, 109754527, 109754969, 109755182, 109755186, 109755189, 109781052, 109781054, 109783113, 109784645.
- Cinnamoyl-CoA <=> p-Coumaroyl-CoA. Cinnamoyl-CoA + [Reduced NADPH---hemoprotein reductase] + Oxygen <=> p-Coumaroyl-CoA + [Oxidized NADPH---hemoprotein reductase] + H2O (R08815, EC 1.14.14.91). Catalysed by trans-cinnamate 4-monooxygenase: 109751434, 109754216, 109762639, 109770341, 109771714, 109777191.
- p-Coumaroyl-CoA <=> p-Coumaroyl quinic acid. p-Coumaroyl-CoA + Quinate <=> CoA + p-Coumaroyl quinic acid (R07432, EC 2.3.1.133). Catalysed by shikimate O-hydroxycinnamoyltransferase: 109735327, 109735659, 109735971, 109736509, 109737074, 109748320, 109748755, 109753347, 109753355, 109753369, 109753751, 109758637, 109762159, 109768410, 109769365, 109771861, 109777634, 109783087, 123494640.
- p-Coumaroyl quinic acid <=> Chlorogenate. p-Coumaroyl quinic acid + [Reduced NADPH---hemoprotein reductase] + Oxygen <=> Chlorogenate + [Oxidized NADPH---hemoprotein reductase] + H2O (R04342, EC 1.14.14.96). Catalysed by 5-O-(4-coumaroyl)-D-quinate 3'-monooxygenase: 109731922, 109752053, 109757203, 109771149, 109775586, 141021423, 141021424.
- Caffeoyl-CoA <=> Chlorogenate. Caffeoyl-CoA + Quinate <=> CoA + Chlorogenate (R01945, EC 2.3.1.133). Catalysed by shikimate O-hydroxycinnamoyltransferase: 109735327, 109735659, 109735971, 109736509, 109737074, 109748320, 109748755, 109753347, 109753355, 109753369, 109753751, 109758637, 109762159, 109768410, 109769365, 109771861, 109777634, 109783087, 123494640.
- Caffeoyl-CoA <=> Eriodictyol chalcone. Caffeoyl-CoA + 3 Malonyl-CoA <=> Eriodictyol chalcone + 4 CoA + 3 CO2 (R07988, EC 2.3.1.74). Catalysed by chalcone synthase: 109739868, 109739869, 109743740, 109743836, 109752472, 109752473, 109752474, 109758766, 109768285, 109768286, 109775495, 109775497, 109775499, 109775501, 109780460, 109787049, 120970793.
- p-Coumaroyl-CoA <=> Bisdemethoxycurcumin. 2 p-Coumaroyl-CoA + Malonyl-CoA + H2O <=> 3 CoA + Bisdemethoxycurcumin + 2 CO2 (R10233, EC 2.3.1.211). Catalysed by bisdemethoxycurcumin synthase: 109734340, 109734579, 109739828, 109739833, 109746238, 109747018, 109755590, 109759063, 109765137, 109765413, 109768737, 109770988, 109770996, 109771086, 109772782, 109781748, 109781756, 109782591, 141034563, 141041906.
- Very-long-chain acyl-CoA + Malonyl-CoA <=> Very-long-chain 3-oxoacyl-CoA. Very-long-chain acyl-CoA + Malonyl-CoA <=> Very-long-chain 3-oxoacyl-CoA + CO2 + CoA (R10825, EC 2.3.1.199). Catalysed by 3-ketoacyl-CoA synthase: 109731451, 109733085, 109733087, 109733089, 109733090, 109733887, 109739633, 109739723, 109740860, 109743970, 109745323, 109745610, 109746289, 109746362, 109747063, 109747064, 109747065, 109748079, 109748104, 109749894, 109750508, 109751555, 109751979, 109753288, 109753289, 109758154, 109758728, 109758786, 109759919, 109760347, 109761369, 109761926, 109764188, 109764389, 109764691, 109764815, 109766471, 109767526, 109768171, 109768181, 109770245, 109770408, 109770596, 109773270, 109774309, 109774334, 109776044, 109776861, 109777071, 109781205, 109781475, 109782561, 109783633, 109787337, 120970313, 141027903, 141027925.
- Malonyl-CoA <=> Dodecanoyl-[acyl-carrier protein]. Malonyl-CoA + Acetyl-CoA <=> Dodecanoyl-[acyl-carrier protein] (R11671). Catalysed by 3-oxoacyl-[acyl-carrier protein] reductase: 109741677, 109741688, 109743774, 109753388, 109755486, 109758636, 109768910, 109773627, 109777613, 109779150, 109782171, 109783977; enoyl-[acyl-carrier protein] reductase I: 109748461, 109775828; [acyl-carrier-protein] S-malonyltransferase: 109785446.
- 4-Hydroxybenzoate + all-trans-Nonaprenyl diphosphate <=> 3-Nonaprenyl-4-hydroxybenzoate. all-trans-Nonaprenyl diphosphate + 4-Hydroxybenzoate <=> Diphosphate + 3-Nonaprenyl-4-hydroxybenzoate (R07273, EC 2.5.1.39). Catalysed by 4-hydroxybenzoate polyprenyltransferase: 109771358.
- (9Z,12Z,15Z)-Octadecatrienoic acid <=> 9(S)-HPOT. (9Z,12Z,15Z)-Octadecatrienoic acid + Oxygen <=> 9(S)-HPOT (R07864, EC 1.13.11.12). Catalysed by lipoxygenase: 109731694, 109734703, 109740157, 109753441, 109763690, 109766344, 109782110, 109782804.
- 9(S)-HPOT <=> 9,10-EOT. 9(S)-HPOT <=> 9,10-EOT + H2O (R07865, EC 4.2.1.92). Catalysed by hydroperoxide dehydratase: 109733275, 109733277, 109775278, 109779482.
- 9(S)-HPOT <=> 3,6-Nonadienal + 9-Oxononanoic acid. 9(S)-HPOT <=> 9-Oxononanoic acid + 3,6-Nonadienal (R07868). Catalysed by hydroperoxide lyase: 109784582.
- (9Z,12Z,15Z)-Octadecatrienoic acid <=> 2(R)-HPOT. (9Z,12Z,15Z)-Octadecatrienoic acid + Oxygen <=> 2(R)-HPOT (R12775, EC 1.13.11.92). Catalysed by fatty acid alpha-dioxygenase: 109758011.
